palmitate biosynthesis II (type II fatty acid synthase) in Oribacterium sp. P6A1
Subsystem of Oribacterium_sp._P6A1_[OrispP6A1_FD]-draft (thh32/MiMiC2), a genome-scale metabolic model of Oribacterium sp. P6A1. It holds 30 reactions and 3 genes.

- NADP + R-3-hydroxypalmitoyl-acyl-carrierprotein- <=> H+ + NADPH + 3-oxohexadecanoyl-acp in the cytosol. (3R)-3-Hydroxypalmitoyl-[acyl-carrier-protein]:NADP+ oxidoreductase (EC 1.1.1.100), encoded by scaffold00056_6120_6848. KEGG R04543; MetaNetX MNXR94946.
- NADP + D-3-Hydroxyhexanoyl-[acp] <=> H+ + NADPH + 3-Oxohexanoyl-[acp] in the cytosol. (3R)-3-Hydroxyhexanoyl-[acyl-carrier-protein]:NADP+ oxidoreductase (EC 1.1.1.100), encoded by scaffold00056_6120_6848. KEGG R04953; MetaNetX MNXR94952.
- NADP + (R)-3-Hydroxybutanoyl-[acyl-carrier protein] <=> H+ + NADPH + Acetoacetyl-ACP in the cytosol. (3R)-3-Hydroxybutanoyl-[acyl-carrier protein]:NADP+ oxidoreductase (EC 1.1.1.100), encoded by scaffold00056_6120_6848. KEGG R04533; MetaNetX MNXR94951.
- NADP + D-3-Hydroxydodecanoyl-[acp] <=> H+ + NADPH + 3-oxododecanoyl-acp in the cytosol. (3R)-3-Hydroxydodecanoyl-[acyl-carrier-protein]:NADP+ oxidoreductase (EC 1.1.1.100), encoded by scaffold00056_6120_6848. KEGG R04964; MetaNetX MNXR94942.
- NADP + (R)-3-Hydroxyoctanoyl-[acyl-carrier protein] <=> H+ + NADPH + 3-oxooctanoyl-acp in the cytosol. (3R)-3-Hydroxyoctanoyl-[acyl-carrier-protein]:NADP+ oxidoreductase (EC 1.1.1.100), encoded by scaffold00056_6120_6848. KEGG R04536; MetaNetX MNXR94953.
- NADP + HMA <=> H+ + NADPH + 3-oxotetradecanoyl-acp in the cytosol. (3R)-3-Hydroxytetradecanoyl-[acyl-carrier-protein]:NADP+ oxidoreductase (EC 1.1.1.100), encoded by scaffold00056_6120_6848. KEGG R04566; MetaNetX MNXR94944.
- H+ + Octanoyl-ACP + Malonyl-acyl-carrierprotein- => CO2 + 3-oxodecanoyl-acp + ACP in the cytosol. Octanoyl-[acyl-carrier protein]:malonyl-[acyl-carrier-protein] C-acyltransferase (decarboxylating) (EC 2.3.1.179, 2.3.1.41), encoded by scaffold00004_110_1354 or scaffold00056_2963_3994. KEGG R04960; MetaNetX MNXR109251.
- H+ + NADPH + 3-oxodecanoyl-acp => NADP + (R)-3-Hydroxydecanoyl-[acyl-carrier protein] in the cytosol. (3R)-3-Hydroxydecanoyl-[acyl-carrier-protein]:NADP+ oxidoreductase (EC 1.1.1.100), encoded by scaffold00056_6120_6848. KEGG R04534; MetaNetX MNXR94941.
- H+ + Malonyl-acyl-carrierprotein- + Myristoyl-ACP => CO2 + 3-oxohexadecanoyl-acp + ACP in the cytosol. Tetradecanoyl-[acyl-carrier protein]:malonyl-[acyl-carrier-protein] C-acyltransferase (decarboxylating) (EC 2.3.1.179, 2.3.1.41), encoded by scaffold00004_110_1354 or scaffold00056_2963_3994. KEGG R04968; MetaNetX MNXR109257.
- H+ + Malonyl-acyl-carrierprotein- + Dodecanoyl-ACP => CO2 + 3-oxotetradecanoyl-acp + ACP in the cytosol. dodecanoyl-[acyl-carrier-protein]:malonyl-[acyl-carrier-protein] C-acyltransferase (decarboxylating) (EC 2.3.1.179, 2.3.1.41), encoded by scaffold00004_110_1354 or scaffold00056_2963_3994. KEGG R04726; MetaNetX MNXR109082.
- H+ + Malonyl-acyl-carrierprotein- + Butyryl-ACP => CO2 + 3-Oxohexanoyl-[acp] + ACP in the cytosol. butyryl-[acyl-carrier protein]:malonyl-[acyl-carrier-protein] C-acyltransferase (decarboxylating) (EC 2.3.1.179, 2.3.1.41), encoded by scaffold00004_110_1354 or scaffold00056_2963_3994. KEGG R04952; MetaNetX MNXR109245.
- H+ + Malonyl-acyl-carrierprotein- + Decanoyl-ACP => CO2 + 3-oxododecanoyl-acp + ACP in the cytosol. Decanoyl-[acyl-carrier protein]:malonyl-[acyl-carrier-protein] C-acyltransferase (decarboxylating) (EC 2.3.1.179, 2.3.1.41), encoded by scaffold00004_110_1354 or scaffold00056_2963_3994. KEGG R04963; MetaNetX MNXR109254.
- H+ + Malonyl-acyl-carrierprotein- + Hexanoyl-ACP => CO2 + 3-oxooctanoyl-acp + ACP in the cytosol. hexanoyl-[acyl-carrier protein]:malonyl-[acyl-carrier-protein] C-acyltransferase (decarboxylating) (EC 2.3.1.179, 2.3.1.41), encoded by scaffold00004_110_1354 or scaffold00056_2963_3994. KEGG R04957; MetaNetX MNXR109248.
- H+ + Malonyl-acyl-carrierprotein- + cis-dec-3-enoyl-[acyl-carrier protein] => CO2 + ACP + 3-oxo-cis-dodec-5-enoyl-[acyl-carrier protein] in the cytosol. 3-oxoacyl-[acyl-carrier-protein] synthase (n-C12:1) (EC 2.3.1.179, 2.3.1.41), encoded by scaffold00004_110_1354.
- H+ + NADPH + 3-oxo-cis-dodec-5-enoyl-[acyl-carrier protein] <=> NADP + (R)-3-hydroxy-cis-dodec-5-enoyl-[acyl-carrier protein] in the cytosol. 3-oxoacyl-[acyl-carrier-protein] reductase (n-C12:1) (EC 1.1.1.100), encoded by scaffold00056_6120_6848.
- H+ + Malonyl-acyl-carrierprotein- + cis-dodec-5-enoyl-[acyl-carrier protein] => CO2 + ACP + 3-oxo-cis-myristol-7-eoyl-[acyl-carrier protein] in the cytosol. 3-oxoacyl-[acyl-carrier-protein] synthase (n-C14:1) (EC 2.3.1.179, 2.3.1.41), encoded by scaffold00004_110_1354.
- H+ + NADPH + 3-oxo-cis-myristol-7-eoyl-[acyl-carrier protein] <=> NADP + (R)-3-hydroxy-cis-myristol-7-eoyl-[acyl-carrier protein] in the cytosol. 3-oxoacyl-[acyl-carrier-protein] reductase (n-C14:1) (EC 1.1.1.100), encoded by scaffold00056_6120_6848.
- H+ + Malonyl-acyl-carrierprotein- + Tetradecenoyl-ACP => CO2 + ACP + 3-oxo-cis-palm-9-eoyl-[acyl-carrier protein] in the cytosol. 3-oxoacyl-[acyl-carrier-protein] synthase (n-C16:1) (EC 2.3.1.179, 2.3.1.41), encoded by scaffold00004_110_1354.
- H+ + NADPH + 3-oxo-cis-palm-9-eoyl-[acyl-carrier protein] <=> NADP + (R)-3-hydroxy-cis-palm-9-eoyl-[acyl-carrier protein] in the cytosol. 3-oxoacyl-[acyl-carrier-protein] reductase (n-C16:1) (EC 1.1.1.100), encoded by scaffold00056_6120_6848.
- H+ + Malonyl-acyl-carrierprotein- + Palmitoyl-ACP => CO2 + ACP + 3-Oxooctadecanoyl-[acyl-carrier protein] in the cytosol. 3-oxoacyl-[acyl-carrier-protein] synthase (n-C18:0) (EC 2.3.1.179, 2.3.1.41), encoded by scaffold00004_110_1354.
- H+ + NADPH + 3-Oxooctadecanoyl-[acyl-carrier protein] <=> NADP + R-3-Hydroxyoctadecanoyl-acyl-carrierprotein- in the cytosol. 3-oxoacyl-[acyl-carrier-protein] reductase (n-C18:0) (EC 1.1.1.100), encoded by scaffold00056_6120_6848.
- H+ + Malonyl-acyl-carrierprotein- + Hexadecenoyl-ACP => CO2 + ACP + 3-oxo-cis-vacc-11-enoyl-[acyl-carrier protein] in the cytosol. 3-oxoacyl-[acyl-carrier-protein] synthase (n-C18:1) (EC 2.3.1.179, 2.3.1.41), encoded by scaffold00004_110_1354.
- H+ + NADPH + 3-oxo-cis-vacc-11-enoyl-[acyl-carrier protein] <=> NADP + (R)-3-hydroxy-cis-vacc-11-enoyl-[acyl-carrier protein] in the cytosol. 3-oxoacyl-[acyl-carrier-protein] reductase (n-C18:1) (EC 1.1.1.100), encoded by scaffold00056_6120_6848.
- 12 H+ + 8 NADPH + 4 Malonyl-acyl-carrierprotein- + Iso-C6:0 ACP => 4 H2O + 4 CO2 + 8 NADP + 4 ACP + Iso-C14:0 ACP in the cytosol. b-ketoacyl synthetase (Iso-C14:0) (EC 2.3.1.179, 2.3.1.41), encoded by scaffold00004_110_1354.
- 12 H+ + 8 NADPH + 4 Malonyl-acyl-carrierprotein- + Iso-C7:0 ACP => 4 H2O + 4 CO2 + 8 NADP + 4 ACP + iso-C15:0 ACP in the cytosol. b-ketoacyl synthetase (Iso-C15:0) (EC 2.3.1.179, 2.3.1.41), encoded by scaffold00004_110_1354.
- 15 H+ + 10 NADPH + 5 Malonyl-acyl-carrierprotein- + Fatty Acid (n-C5:0 ACP) => 5 H2O + 5 CO2 + 10 NADP + 5 ACP + pentadecanoyl-ACP (n-C15:0ACP) in the cytosol. b-ketoacyl synthetase (C15:0) (EC 2.3.1.179, 2.3.1.41), encoded by scaffold00004_110_1354.
- 15 H+ + 10 NADPH + 5 Malonyl-acyl-carrierprotein- + Iso-C6:0 ACP => 5 H2O + 5 CO2 + 10 NADP + 5 ACP + Iso-C16:0 ACP in the cytosol. b-ketoacyl synthetase (Iso-C16:0) (EC 2.3.1.179, 2.3.1.41), encoded by scaffold00004_110_1354.
- 18 H+ + 12 NADPH + 6 Malonyl-acyl-carrierprotein- + Fatty Acid (n-C5:0 ACP) => 6 H2O + 6 CO2 + 12 NADP + 6 ACP + heptadecanoyl-ACP (n-C17:0ACP) in the cytosol. b-ketoacyl synthetase (C17:0) (EC 2.3.1.179, 2.3.1.41), encoded by scaffold00004_110_1354.
- H+ + Malonyl-acyl-carrierprotein- => CO2 + Acetyl-ACP in the cytosol. MALONYL-ACPDECARBOX-RXN (EC 2.3.1.179, 2.3.1.41), encoded by scaffold00004_110_1354.
- H+ + Malonyl-acyl-carrierprotein- + Acetyl-ACP => CO2 + Acetoacetyl-ACP + ACP in the cytosol. Acyl-[acyl-carrier-protein]:malonyl-[acyl-carrier-protein] C-acyltransferase (decarboxylating) (EC 2.3.1.179, 2.3.1.41), encoded by scaffold00004_110_1354 or scaffold00056_2963_3994. KEGG R04355; MetaNetX MNXR100912.